A KEGG organism pathway
Organism: Acinetobacter sp. TGL-Y2 (Prokaryotes > Bacteria > other Gammaproteobacteria > Acinetobacter)
Projected from a reference pathway through KEGG orthologs, so not all of it need apply to this organism.

[Reactions]
  Chloroacetaldehyde => Chloroacetic acid. Chloroacetaldehyde + NAD+ + H2O <=> Chloroacetic acid + NADH + H+ (R05286, EC 1.2.1.3). Catalysed by aldehyde dehydrogenase (NAD+): AMD27_06735.
  trans-3-Chloro-2-propene-1-ol => trans-3-Chloroallyl aldehyde. trans-3-Chloro-2-propene-1-ol + NAD+ <=> trans-3-Chloroallyl aldehyde + NADH + H+ (R05233, EC 1.1.1.1). Catalysed by S-(hydroxymethyl)glutathione dehydrogenase / alcohol dehydrogenase: AMD27_08110.
  trans-3-Chloroallyl aldehyde => trans-3-Chloroacrylic acid. trans-3-Chloroallyl aldehyde + H2O <=> trans-3-Chloroacrylic acid + 2 H+ (R05237, EC 1.2.1.3). Catalysed by aldehyde dehydrogenase (NAD+): AMD27_06735.
  cis-3-Chloro-2-propene-1-ol => cis-3-Chloroallyl aldehyde. cis-3-Chloro-2-propene-1-ol + NAD+ <=> cis-3-Chloroallyl aldehyde + NADH + H+ (R05234, EC 1.1.1.1). Catalysed by S-(hydroxymethyl)glutathione dehydrogenase / alcohol dehydrogenase: AMD27_08110.
  cis-3-Chloroallyl aldehyde => cis-3-Chloroacrylic acid. cis-3-Chloroallyl aldehyde + H2O <=> cis-3-Chloroacrylic acid + 2 H+ (R05238, EC 1.2.1.3). Catalysed by aldehyde dehydrogenase (NAD+): AMD27_06735.

This pathway is Chloroalkane and chloroalkene degradation - Acinetobacter sp. TGL-Y2.
KEGG pathway acv00625
Class: Metabolism > Xenobiotics biodegradation and metabolism
